AC (cumbof/muODE): fluoroacetate and fluorothreonine biosynthesis
Organism: an organism or community that the file does not name
11 reactions and 2 genes.

1. Adenosine:phosphate alpha-D-ribosyltransferase (rxn01138_c0), EC 2.4.2.1
   Phosphate + Adenosine <-> Ribose 1-phosphate + Adenine  (cytosol)
   Genes: CP102254_1_1743

2. Deoxyadenosine:orthophosphate ribosyltransferase (rxn01859_c0), EC 2.4.2.1
   Phosphate + Deoxyadenosine <-> Adenine + deoxyribose-1-phosphate  (cytosol)
   Genes: CP102254_1_1743

3. Deoxyguanosine:orthophosphate ribosyltransferase (rxn01446_c0), EC 2.4.2.2, 2.4.2.4
   Phosphate + Deoxyguanosine <-> Guanine + deoxyribose-1-phosphate  (cytosol)
   Genes: CP102254_1_1743 or CP102254_1_3390

4. guanosine:phosphate alpha-D-ribosyltransferase (rxn01548_c0), EC 2.4.2.1
   Phosphate + Guanosine <-> Ribose 1-phosphate + Guanine  (cytosol)
   Genes: CP102254_1_1743

5. inosine:phosphate alpha-D-ribosyltransferase (rxn01358_c0), EC 2.4.2.1
   Phosphate + Inosine <-> Ribose 1-phosphate + HYXN  (cytosol)
   Genes: CP102254_1_1743

6. Deoxyinosine:orthophosphate ribosyltransferase (rxn01985_c0), EC 2.4.2.2, 2.4.2.4
   Phosphate + Deoxyinosine <-> HYXN + deoxyribose-1-phosphate  (cytosol)
   Genes: CP102254_1_1743 or CP102254_1_3390

7. deoxyuridine:orthophosphate 2-deoxy-D-ribosyltransferase (rxn01799_c0), EC 2.4.2.2, 2.4.2.4
   Phosphate + Deoxyuridine <-> Uracil + deoxyribose-1-phosphate  (cytosol)
   Genes: CP102254_1_1743 or CP102254_1_3390

8. purine-nucleoside:phosphate ribosyltransferase (rxn01684_c0), EC 2.4.2.1
   Phosphate + Nebularine <-> Ribose 1-phosphate + Purine  (cytosol)
   Genes: CP102254_1_1743

9. N-Ribosylnicotinamide:orthophosphate ribosyltransferase (rxn01646_c0), EC 2.4.2.1
   Phosphate + N-Ribosylnicotinamide -> H+ + Ribose 1-phosphate + Nicotinamide  (cytosol)
   Genes: CP102254_1_1743

10. Nicotinate D-ribonucleoside:orthophosphate ribosyltransferase (rxn01647_c0), EC 2.4.2.1
   Phosphate + Nicotinate D-ribonucleoside -> H+ + Ribose 1-phosphate + Niacin  (cytosol)
   Genes: CP102254_1_1743

11. Xanthosine:orthophosphate ribosyltransferase (rxn01649_c0), EC 2.4.2.1
   Phosphate + Xanthosine -> Ribose 1-phosphate + XAN  (cytosol)
   Genes: CP102254_1_1743